One subsystem of Model Exported from COBRA Toolbox (emilpaulitz/PCM), a genome-scale metabolic model of an organism or community that the file does not name: 3 reactions and 3 genes.

1. L-glutamate:ferredoxin oxidoreductase (transaminating), EC 1.4.7.1
   alpha-Ketoglutarate, 2-Oxoglutarate + Glutamine + 2 H+, proton + 2 Reduced ferredoxin + 0.30047 prot_G00505 → 2 Glutamate + 2 Oxidized ferredoxin  (chloroplast)
   Genes: ATKyr_1_2G41660

2. L-glutamate:ferredoxin oxidoreductase (transaminating), EC 1.4.7.1
   alpha-Ketoglutarate, 2-Oxoglutarate + Glutamine + 2 H+, proton + 2 Reduced ferredoxin + 0.298901 prot_G01344 → 2 Glutamate + 2 Oxidized ferredoxin  (chloroplast)
   Genes: ATKyr_1_5G12970

3. L-glutamate:ferredoxin oxidoreductase (transaminating), EC 1.4.7.1
   alpha-Ketoglutarate, 2-Oxoglutarate + Glutamine + 2 H+, proton + 2 Reduced ferredoxin + 0.409623 prot_G01364 → 2 Glutamate + 2 Oxidized ferredoxin  (chloroplast)
   Genes: ATKyr_1_5G52350

Genes: ATKyr_1_2G41660, ATKyr_1_5G12970, ATKyr_1_5G52350

Subsystem: MetaCyc:L-glutamate biosynthesis V